AGORA2 Staphylococcus aureus M0900: Heme synthesis
Organism: Staphylococcus aureus M0900
10 reactions and 10 genes.

reaction | equation | compartment | EC | gene rule | PMID
glutamate-1-semialdehyde aminotransferase | L-Glutamate 1-semialdehyde <=> 5-Amino-4-oxopentanoate | cytosol | 5.4.3.8 | B469_RS12295 or B469_RS13460 | -
Porphobilinogen Synthase | 2 5-Amino-4-oxopentanoate => 2 H2O + H+ + Porphobilinogen | cytosol | 4.2.1.24 | B469_RS12300 | -
Hydroxymethylbilane Synthase | H2O + 4 Porphobilinogen => Hydroxymethylbilane + 4 Ammonium | cytosol | 2.5.1.61, 4.3.1.8 | B469_RS12310 | -
Uroporphyrinogen-Iii Synthase | Hydroxymethylbilane => H2O + Uroporphyrinogen III | cytosol | 4.2.1.75 | B469_RS12305 | -
Uroporphyrinogen Decarboxylase (Uroporphyrinogen Iii) | 4 H+ + Uroporphyrinogen III => 4 CO2 + Coproporphyrinogen III | cytosol | 4.1.1.37 | B469_RS13155 | -
Coproporphyrinogen Oxidase (O2 Required) | Coproporphyrinogen III + 2 H+ + O2 => 2 CO2 + 2 H2O + Protoporphyrinogen IX | cytosol | 1.3.3.3 | B469_RS11895 | -
protoporphyrin hydrolase | 3 O2 + 2 Protoporphyrinogen IX => 6 H2O + 2 Protoporphyrin | cytosol | 1.3.3.4 | B469_RS13145 | -
Ferrochelatase, Cytosol | Fe2+ + Protoporphyrin => 2 H+ + Protoheme | cytosol | - | B469_RS13150 | -
Heme O synthase | Farnesyl diphosphate + H2O + Protoheme => Heme O + Diphosphate | cytosol | 2.5.1.- | B469_RS09125 | -
uroporphyrinogen decarboxylase (uroporphyrinogen I) | UroporphyrinogenI + 4 H+ => 4 CO2 + Coproporphyrinogen I | cytosol | 4.1.1.37 | B469_RS13155 | -